Pathway: Glutathione metabolism - Chlamydia trachomatis L2b/795
KEGG pathway ctlb00480
Organism: Chlamydia trachomatis L2b/795 (Prokaryotes > Bacteria > Chlamydiota > Chlamydia)
Genes are placed on KEGG's reference pathway by orthology. The organism may not use every step.
Class: Metabolism > Metabolism of other amino acids

[Reactions]
- Cys-Gly => Glycine + L-Cysteine. Cys-Gly + H2O <=> L-Cysteine + Glycine (R00899, EC 3.4.11.1). Catalysed by leucyl aminopeptidase: L2B795_00047.
- R-S-Cysteinylglycine => S-Substituted L-cysteine + Glycine. R-S-Cysteinylglycine + H2O <=> S-Substituted L-cysteine + Glycine (R04951, EC 3.4.11.1). Catalysed by leucyl aminopeptidase: L2B795_00047.
- NADP+ => NADPH. 6-Phospho-D-gluconate + NADP+ <=> D-Ribulose 5-phosphate + CO2 + NADPH + H+ (R01528, EC 1.1.1.44). Catalysed by 6-phosphogluconate dehydrogenase: L2B795_00066.
- NADP+ => NADPH. beta-D-Glucose 6-phosphate + NADP+ <=> D-Glucono-1,5-lactone 6-phosphate + NADPH + H+ (R02736, EC 1.1.1.363, 1.1.1.49). Catalysed by glucose-6-phosphate 1-dehydrogenase: L2B795_00187.
